Pathway: Mismatch repair - Micromonospora sp. L5
KEGG pathway mil03430
Organism: Micromonospora sp. L5 (Prokaryotes > Bacteria > Actinomycetota > Micromonospora)
Derived from the reference map by orthology, which does not show that the pathway is active here.
Class: Genetic Information Processing > Replication and repair

DNA mismatch repair (MMR) is a highly conserved biological pathway that plays a key role in maintaining genomic stability. MMR corrects DNA mismatches generated during DNA replication, thereby preventing mutations from becoming permanent in dividing cells. MMR also suppresses homologous recombination and was recently shown to play a role in DNA damage signaling. Defects in MMR are associated with genome-wide instability, predisposition to certain types of cancer including HNPCC, resistance to certain chemotherapeutic agents, and abnormalities in meiosis and sterility in mammalian systems. The Escherichia coli MMR pathway has been extensively studied and is well characterized. In E. coli, the mismatch-activated MutS-MutL-ATP complex licenses MutH to incise the nearest unmethylated GATC sequence. UvrD and an exonuclease generate a gap. This gap is filled by pol III and DNA ligase. The GATC sites are then methylated by Dam. Several human MMR proteins have been identified based on their homology to E. coli MMR proteins. These include human homologs of MutS and MutL. Although E. coli MutS and MutL proteins are homodimers, human MutS and MutL homologs are heterodimers. The role of hemimethylated dGATC sites as a signal for strand discrimination is not conserved from E. coli to human. Human MMR is presumed to be nick-directed in vivo, and is thought to discriminate daughter and template strands using a strand-specific nick.

[Genes]
- ML5_0495: ATP-dependent DNA helicase PcrA [K03657; EC 5.6.2.4]
- ML5_2987: UvrD/REP helicase [K03657; EC 5.6.2.4]
- ML5_3003: UvrD/REP helicase [K03657; EC 5.6.2.4]
- ML5_1117: exodeoxyribonuclease VII, large subunit [K03601; EC 3.1.11.6]
- ML5_1116: exodeoxyribonuclease VII, small subunit [K03602; EC 3.1.11.6]
- ML5_3322: single-strand binding protein [K03111]
- ML5_6228: single-strand binding protein [K03111]
- ML5_2385: DNA polymerase III, alpha subunit [K02337; EC 2.7.7.7]
- ML5_0002: DNA polymerase III, beta subunit [K02338; EC 2.7.7.7]
- ML5_2543: DNA polymerase III, subunits gamma and tau [K02343; EC 2.7.7.7]
- ML5_3432: DNA polymerase III, delta subunit [K02340; EC 2.7.7.7]
- ML5_0429: DNA polymerase III, delta prime subunit [K02341; EC 2.7.7.7]
- ML5_3746: DNA polymerase III, epsilon subunit [K02342; EC 2.7.7.7]
- ML5_1521: DNA ligase, NAD-dependent [K01972; EC 6.5.1.2]
